One subsystem of Published model iIT341, a genome-scale metabolic model of Helicobacter pylori 26695: 1 reaction and 1 gene.
The model file names no subsystems; reactions are grouped by the subsystem or pathway that their identifiers have in BiGG, VMH, KEGG or MetaCyc, so a group may be only a fragment of its pathway.

- Formamide + H2O => Formate + Ammonium in the cytosol. formamidase (EC 3.5.1.49), encoded by HP1238.

Subsystem: Carbohydrates and related molecules